A KEGG organism pathway
Organism: Thermus thermophilus HB8 (Prokaryotes > Bacteria > Deinococcota > Thermus)
Genes are placed on KEGG's reference pathway by orthology. The organism may not use every step.

Interactions and regulation
  Key: -> activation, -| inhibition, => induced expression, =| repressed expression, --- binding, -+- dissociation, ..> indirect effect, -/- lost interaction, ... state change.
  TTHA1352 [liaR] => TTHA1352 [liaR]

Genes
  TTHB067: alkaline phosphatase [K01077; EC 3.1.3.1]
  TTHA0259: phosphate ABC transporter, periplasmid phosphate-biniding protein [K02040]
  TTHA0099: serine protease [K04771; EC 3.4.21.107]
  TTHA1592: sensor histidine kinase [K07649; EC 2.7.13.3]
  TTHA1973: chromosomal replication initiator protein DnaA [K02313]
  TTHA0520: NAD-dependent malic enzyme (malate dehydrogenase) [K00027; EC 1.1.1.38]
  TTHA1924: sodium ABC transporter, ATP-binding protein NatA [K09697; EC 7.2.2.4]
  TTHA1923: sodium ABC transporter, permease protein NatB [K09696]
  TTHA1030: response regulator [K07684]
  TTHA0948: fatty acid desaturase [K10255; EC 1.14.19.23, 1.14.19.45]
  TTHA1352: response regulator [K11618]
  TTHA0057: nitrogen regulatory protein P-II [K04751]
  TTHA1329: glutamine synthetase [K01915; EC 6.3.1.2]
  TTHA0559: acetyl coenzyme A acetyltransferase (thiolase) [K00626; EC 2.3.1.9]
  TTHA1221: pilin, type IV, putative [K02650]
  TTHA1437: transcription regulator, Crp family [K10914]
  TTHA1567: transcriptional regulatory protein [K10914]
  TTHA1004: conserved hypothetical membrane protein [K12340]
  TTHA1180: low molecular weight phosphotyrosine protein phosphatase [K25307; EC 3.1.3.48]
  TTHA1314: UDP-N-acetylglucosamine 2-epimerase [K01791; EC 5.1.3.14]

Name of this pathway: Two-component system - Thermus thermophilus HB8
KEGG pathway ttj02020
Class: Environmental Information Processing > Signal transduction
